Reactions with no subsystem in an organism or community that the file does not name (part 70 of 106)
Subsystem of modelKMX_SOD (edkerk/pcSecYeastSpecies), a genome-scale metabolic model of an organism or community that the file does not name. It holds 17127 reactions and 738 genes.

14954. r_KLMA_20284_peptide_translation
   1147 ATP + 2294 H2O + 1147 GTP + 40 Val-tRNA(Val) + 35 Ile-tRNA(Ile) + 64 Leu-tRNA(Leu) + 21 Trp-tRNA(Trp) + 17 Met-tRNA(Met) + 8 Cys-tRNA(Cys) + 11 His-tRNA(His) + 30 Tyr-tRNA(Tyr) + 40 Ala-tRNA(Ala) + 27 Asn-tRNA(Asn) + 15 Gln-tRNA(Gln) + 35 Gly-tRNA(Gly) + 27 Lys-tRNA(Lys) + 31 Phe-tRNA(Phe) + 16 Pro-tRNA(Pro) + 42 Ser-tRNA(Ser) + 36 Thr-tRNA(Thr) + 19 Asp-tRNA(Asp) + 28 s_0428 + 31 s_0748 -> 2294 H+ + 1147 ADP + 2294 phosphate + 1147 GDP + 40 tRNA(Val), cytoplasmic + 35 tRNA(Ile), cytoplasmic + 64 tRNA(Leu), cytoplasmic + 21 tRNA(Trp), cytoplasmic + 17 tRNA(Met), cytoplasmic + 8 tRNA(Cys), cytoplasmic + 11 tRNA(His), cytoplasmic + 30 tRNA(Tyr), cytoplasmic + 40 tRNA(Ala), cytoplasmic + 27 tRNA(Asn), cytoplasmic + 15 tRNA(Gln), cytoplasmic + 35 tRNA(Gly), cytoplasmic + 27 tRNA(Lys), cytoplasmic + 31 tRNA(Phe), cytoplasmic + 16 tRNA(Pro), cytoplasmic + 42 tRNA(Ser), cytoplasmic + 36 tRNA(Thr), cytoplasmic + 19 tRNA(Asp), cytoplasmic + KLMA 20284 peptide + 28 s_1583 + 31 s_1591  (cytoplasm)

14955. r_KLMA_20288_peptide_translation
   989 ATP + 1978 H2O + 989 GTP + 38 Val-tRNA(Val) + 41 Ile-tRNA(Ile) + 49 Leu-tRNA(Leu) + 4 Trp-tRNA(Trp) + 7 Met-tRNA(Met) + 2 Cys-tRNA(Cys) + 13 His-tRNA(His) + 14 Tyr-tRNA(Tyr) + 34 Ala-tRNA(Ala) + 22 Asn-tRNA(Asn) + 11 Gln-tRNA(Gln) + 34 Gly-tRNA(Gly) + 42 Lys-tRNA(Lys) + 16 Phe-tRNA(Phe) + 20 Pro-tRNA(Pro) + 35 Ser-tRNA(Ser) + 32 Thr-tRNA(Thr) + 36 Asp-tRNA(Asp) + 13 s_0428 + 31 s_0748 -> 1978 H+ + 989 ADP + 1978 phosphate + 989 GDP + 38 tRNA(Val), cytoplasmic + 41 tRNA(Ile), cytoplasmic + 49 tRNA(Leu), cytoplasmic + 4 tRNA(Trp), cytoplasmic + 7 tRNA(Met), cytoplasmic + 2 tRNA(Cys), cytoplasmic + 13 tRNA(His), cytoplasmic + 14 tRNA(Tyr), cytoplasmic + 34 tRNA(Ala), cytoplasmic + 22 tRNA(Asn), cytoplasmic + 11 tRNA(Gln), cytoplasmic + 34 tRNA(Gly), cytoplasmic + 42 tRNA(Lys), cytoplasmic + 16 tRNA(Phe), cytoplasmic + 20 tRNA(Pro), cytoplasmic + 35 tRNA(Ser), cytoplasmic + 32 tRNA(Thr), cytoplasmic + 36 tRNA(Asp), cytoplasmic + KLMA 20288 peptide + 13 s_1583 + 31 s_1591  (cytoplasm)

14956. r_KLMA_20290_peptide_translation
   689 ATP + 1378 H2O + 689 GTP + 21 Val-tRNA(Val) + 27 Ile-tRNA(Ile) + 33 Leu-tRNA(Leu) + 2 Trp-tRNA(Trp) + 8 Met-tRNA(Met) + 9 Cys-tRNA(Cys) + 10 His-tRNA(His) + 14 Tyr-tRNA(Tyr) + 33 Ala-tRNA(Ala) + 8 Asn-tRNA(Asn) + 7 Gln-tRNA(Gln) + 28 Gly-tRNA(Gly) + 20 Lys-tRNA(Lys) + 14 Phe-tRNA(Phe) + 19 Pro-tRNA(Pro) + 19 Ser-tRNA(Ser) + 9 Thr-tRNA(Thr) + 22 Asp-tRNA(Asp) + 19 s_0428 + 22 s_0748 -> 1378 H+ + 689 ADP + 1378 phosphate + 689 GDP + 21 tRNA(Val), cytoplasmic + 27 tRNA(Ile), cytoplasmic + 33 tRNA(Leu), cytoplasmic + 2 tRNA(Trp), cytoplasmic + 8 tRNA(Met), cytoplasmic + 9 tRNA(Cys), cytoplasmic + 10 tRNA(His), cytoplasmic + 14 tRNA(Tyr), cytoplasmic + 33 tRNA(Ala), cytoplasmic + 8 tRNA(Asn), cytoplasmic + 7 tRNA(Gln), cytoplasmic + 28 tRNA(Gly), cytoplasmic + 20 tRNA(Lys), cytoplasmic + 14 tRNA(Phe), cytoplasmic + 19 tRNA(Pro), cytoplasmic + 19 tRNA(Ser), cytoplasmic + 9 tRNA(Thr), cytoplasmic + 22 tRNA(Asp), cytoplasmic + KLMA 20290 peptide + 19 s_1583 + 22 s_1591  (cytoplasm)

14957. r_KLMA_20296_peptide_translation
   715 ATP + 1430 H2O + 715 GTP + 23 Val-tRNA(Val) + 31 Ile-tRNA(Ile) + 21 Leu-tRNA(Leu) + 3 Trp-tRNA(Trp) + 9 Met-tRNA(Met) + 3 Cys-tRNA(Cys) + 9 His-tRNA(His) + 14 Tyr-tRNA(Tyr) + 24 Ala-tRNA(Ala) + 14 Asn-tRNA(Asn) + 7 Gln-tRNA(Gln) + 24 Gly-tRNA(Gly) + 23 Lys-tRNA(Lys) + 12 Phe-tRNA(Phe) + 17 Pro-tRNA(Pro) + 36 Ser-tRNA(Ser) + 26 Thr-tRNA(Thr) + 23 Asp-tRNA(Asp) + 19 s_0428 + 19 s_0748 -> 1430 H+ + 715 ADP + 1430 phosphate + 715 GDP + 23 tRNA(Val), cytoplasmic + 31 tRNA(Ile), cytoplasmic + 21 tRNA(Leu), cytoplasmic + 3 tRNA(Trp), cytoplasmic + 9 tRNA(Met), cytoplasmic + 3 tRNA(Cys), cytoplasmic + 9 tRNA(His), cytoplasmic + 14 tRNA(Tyr), cytoplasmic + 24 tRNA(Ala), cytoplasmic + 14 tRNA(Asn), cytoplasmic + 7 tRNA(Gln), cytoplasmic + 24 tRNA(Gly), cytoplasmic + 23 tRNA(Lys), cytoplasmic + 12 tRNA(Phe), cytoplasmic + 17 tRNA(Pro), cytoplasmic + 36 tRNA(Ser), cytoplasmic + 26 tRNA(Thr), cytoplasmic + 23 tRNA(Asp), cytoplasmic + KLMA 20296 peptide + 19 s_1583 + 19 s_1591  (cytoplasm)

14958. r_KLMA_20304_peptide_translation
   717 ATP + 1434 H2O + 717 GTP + 34 Val-tRNA(Val) + 24 Ile-tRNA(Ile) + 36 Leu-tRNA(Leu) + 3 Trp-tRNA(Trp) + 5 Met-tRNA(Met) + 4 Cys-tRNA(Cys) + 7 His-tRNA(His) + 9 Tyr-tRNA(Tyr) + 25 Ala-tRNA(Ala) + 12 Asn-tRNA(Asn) + 21 Gln-tRNA(Gln) + 28 Gly-tRNA(Gly) + 25 Lys-tRNA(Lys) + 13 Phe-tRNA(Phe) + 11 Pro-tRNA(Pro) + 38 Ser-tRNA(Ser) + 25 Thr-tRNA(Thr) + 18 Asp-tRNA(Asp) + 6 s_0428 + 14 s_0748 -> 1434 H+ + 717 ADP + 1434 phosphate + 717 GDP + 34 tRNA(Val), cytoplasmic + 24 tRNA(Ile), cytoplasmic + 36 tRNA(Leu), cytoplasmic + 3 tRNA(Trp), cytoplasmic + 5 tRNA(Met), cytoplasmic + 4 tRNA(Cys), cytoplasmic + 7 tRNA(His), cytoplasmic + 9 tRNA(Tyr), cytoplasmic + 25 tRNA(Ala), cytoplasmic + 12 tRNA(Asn), cytoplasmic + 21 tRNA(Gln), cytoplasmic + 28 tRNA(Gly), cytoplasmic + 25 tRNA(Lys), cytoplasmic + 13 tRNA(Phe), cytoplasmic + 11 tRNA(Pro), cytoplasmic + 38 tRNA(Ser), cytoplasmic + 25 tRNA(Thr), cytoplasmic + 18 tRNA(Asp), cytoplasmic + KLMA 20304 peptide + 6 s_1583 + 14 s_1591  (cytoplasm)

14959. r_KLMA_20305_peptide_translation
   941 ATP + 1882 H2O + 941 GTP + 32 Val-tRNA(Val) + 29 Ile-tRNA(Ile) + 39 Leu-tRNA(Leu) + 2 Trp-tRNA(Trp) + 12 Met-tRNA(Met) + 4 Cys-tRNA(Cys) + 13 His-tRNA(His) + 21 Tyr-tRNA(Tyr) + 38 Ala-tRNA(Ala) + 19 Asn-tRNA(Asn) + 17 Gln-tRNA(Gln) + 36 Gly-tRNA(Gly) + 33 Lys-tRNA(Lys) + 18 Phe-tRNA(Phe) + 26 Pro-tRNA(Pro) + 28 Ser-tRNA(Ser) + 24 Thr-tRNA(Thr) + 22 Asp-tRNA(Asp) + 23 s_0428 + 34 s_0748 -> 1882 H+ + 941 ADP + 1882 phosphate + 941 GDP + 32 tRNA(Val), cytoplasmic + 29 tRNA(Ile), cytoplasmic + 39 tRNA(Leu), cytoplasmic + 2 tRNA(Trp), cytoplasmic + 12 tRNA(Met), cytoplasmic + 4 tRNA(Cys), cytoplasmic + 13 tRNA(His), cytoplasmic + 21 tRNA(Tyr), cytoplasmic + 38 tRNA(Ala), cytoplasmic + 19 tRNA(Asn), cytoplasmic + 17 tRNA(Gln), cytoplasmic + 36 tRNA(Gly), cytoplasmic + 33 tRNA(Lys), cytoplasmic + 18 tRNA(Phe), cytoplasmic + 26 tRNA(Pro), cytoplasmic + 28 tRNA(Ser), cytoplasmic + 24 tRNA(Thr), cytoplasmic + 22 tRNA(Asp), cytoplasmic + KLMA 20305 peptide + 23 s_1583 + 34 s_1591  (cytoplasm)

14960. r_KLMA_20308_peptide_translation
   707 ATP + 1414 H2O + 707 GTP + 23 Val-tRNA(Val) + 13 Ile-tRNA(Ile) + 49 Leu-tRNA(Leu) + 9 Trp-tRNA(Trp) + 12 Met-tRNA(Met) + 5 Cys-tRNA(Cys) + 16 His-tRNA(His) + 22 Tyr-tRNA(Tyr) + 14 Ala-tRNA(Ala) + 14 Asn-tRNA(Asn) + 14 Gln-tRNA(Gln) + 14 Gly-tRNA(Gly) + 18 Lys-tRNA(Lys) + 30 Phe-tRNA(Phe) + 20 Pro-tRNA(Pro) + 18 Ser-tRNA(Ser) + 20 Thr-tRNA(Thr) + 19 Asp-tRNA(Asp) + 10 s_0428 + 13 s_0748 -> 1414 H+ + 707 ADP + 1414 phosphate + 707 GDP + 23 tRNA(Val), cytoplasmic + 13 tRNA(Ile), cytoplasmic + 49 tRNA(Leu), cytoplasmic + 9 tRNA(Trp), cytoplasmic + 12 tRNA(Met), cytoplasmic + 5 tRNA(Cys), cytoplasmic + 16 tRNA(His), cytoplasmic + 22 tRNA(Tyr), cytoplasmic + 14 tRNA(Ala), cytoplasmic + 14 tRNA(Asn), cytoplasmic + 14 tRNA(Gln), cytoplasmic + 14 tRNA(Gly), cytoplasmic + 18 tRNA(Lys), cytoplasmic + 30 tRNA(Phe), cytoplasmic + 20 tRNA(Pro), cytoplasmic + 18 tRNA(Ser), cytoplasmic + 20 tRNA(Thr), cytoplasmic + 19 tRNA(Asp), cytoplasmic + KLMA 20308 peptide + 10 s_1583 + 13 s_1591  (cytoplasm)

14961. r_KLMA_20319_peptide_translation
   565 ATP + 1130 H2O + 565 GTP + 19 Val-tRNA(Val) + 20 Ile-tRNA(Ile) + 29 Leu-tRNA(Leu) + 6 Trp-tRNA(Trp) + 4 Met-tRNA(Met) + 3 Cys-tRNA(Cys) + 11 His-tRNA(His) + 11 Tyr-tRNA(Tyr) + 15 Ala-tRNA(Ala) + 8 Asn-tRNA(Asn) + 5 Gln-tRNA(Gln) + 19 Gly-tRNA(Gly) + 23 Lys-tRNA(Lys) + 26 Phe-tRNA(Phe) + 8 Pro-tRNA(Pro) + 30 Ser-tRNA(Ser) + 14 Thr-tRNA(Thr) + 14 Asp-tRNA(Asp) + 8 s_0428 + 9 s_0748 -> 1130 H+ + 565 ADP + 1130 phosphate + 565 GDP + 19 tRNA(Val), cytoplasmic + 20 tRNA(Ile), cytoplasmic + 29 tRNA(Leu), cytoplasmic + 6 tRNA(Trp), cytoplasmic + 4 tRNA(Met), cytoplasmic + 3 tRNA(Cys), cytoplasmic + 11 tRNA(His), cytoplasmic + 11 tRNA(Tyr), cytoplasmic + 15 tRNA(Ala), cytoplasmic + 8 tRNA(Asn), cytoplasmic + 5 tRNA(Gln), cytoplasmic + 19 tRNA(Gly), cytoplasmic + 23 tRNA(Lys), cytoplasmic + 26 tRNA(Phe), cytoplasmic + 8 tRNA(Pro), cytoplasmic + 30 tRNA(Ser), cytoplasmic + 14 tRNA(Thr), cytoplasmic + 14 tRNA(Asp), cytoplasmic + KLMA 20319 peptide + 8 s_1583 + 9 s_1591  (cytoplasm)

14962. r_KLMA_20323_peptide_translation
   889 ATP + 1778 H2O + 889 GTP + 28 Val-tRNA(Val) + 46 Ile-tRNA(Ile) + 47 Leu-tRNA(Leu) + 6 Trp-tRNA(Trp) + 15 Met-tRNA(Met) + 8 Cys-tRNA(Cys) + 12 His-tRNA(His) + 12 Tyr-tRNA(Tyr) + 21 Ala-tRNA(Ala) + 23 Asn-tRNA(Asn) + 19 Gln-tRNA(Gln) + 21 Gly-tRNA(Gly) + 30 Lys-tRNA(Lys) + 33 Phe-tRNA(Phe) + 16 Pro-tRNA(Pro) + 51 Ser-tRNA(Ser) + 26 Thr-tRNA(Thr) + 7 Asp-tRNA(Asp) + 11 s_0428 + 12 s_0748 -> 1778 H+ + 889 ADP + 1778 phosphate + 889 GDP + 28 tRNA(Val), cytoplasmic + 46 tRNA(Ile), cytoplasmic + 47 tRNA(Leu), cytoplasmic + 6 tRNA(Trp), cytoplasmic + 15 tRNA(Met), cytoplasmic + 8 tRNA(Cys), cytoplasmic + 12 tRNA(His), cytoplasmic + 12 tRNA(Tyr), cytoplasmic + 21 tRNA(Ala), cytoplasmic + 23 tRNA(Asn), cytoplasmic + 19 tRNA(Gln), cytoplasmic + 21 tRNA(Gly), cytoplasmic + 30 tRNA(Lys), cytoplasmic + 33 tRNA(Phe), cytoplasmic + 16 tRNA(Pro), cytoplasmic + 51 tRNA(Ser), cytoplasmic + 26 tRNA(Thr), cytoplasmic + 7 tRNA(Asp), cytoplasmic + KLMA 20323 peptide + 11 s_1583 + 12 s_1591  (cytoplasm)

14963. r_KLMA_20326_peptide_translation
   983 ATP + 1966 H2O + 983 GTP + 35 Val-tRNA(Val) + 44 Ile-tRNA(Ile) + 42 Leu-tRNA(Leu) + 8 Trp-tRNA(Trp) + 16 Met-tRNA(Met) + 9 Cys-tRNA(Cys) + 7 His-tRNA(His) + 18 Tyr-tRNA(Tyr) + 28 Ala-tRNA(Ala) + 14 Asn-tRNA(Asn) + 8 Gln-tRNA(Gln) + 47 Gly-tRNA(Gly) + 19 Lys-tRNA(Lys) + 48 Phe-tRNA(Phe) + 18 Pro-tRNA(Pro) + 47 Ser-tRNA(Ser) + 30 Thr-tRNA(Thr) + 16 Asp-tRNA(Asp) + 21 s_0428 + 16 s_0748 -> 1966 H+ + 983 ADP + 1966 phosphate + 983 GDP + 35 tRNA(Val), cytoplasmic + 44 tRNA(Ile), cytoplasmic + 42 tRNA(Leu), cytoplasmic + 8 tRNA(Trp), cytoplasmic + 16 tRNA(Met), cytoplasmic + 9 tRNA(Cys), cytoplasmic + 7 tRNA(His), cytoplasmic + 18 tRNA(Tyr), cytoplasmic + 28 tRNA(Ala), cytoplasmic + 14 tRNA(Asn), cytoplasmic + 8 tRNA(Gln), cytoplasmic + 47 tRNA(Gly), cytoplasmic + 19 tRNA(Lys), cytoplasmic + 48 tRNA(Phe), cytoplasmic + 18 tRNA(Pro), cytoplasmic + 47 tRNA(Ser), cytoplasmic + 30 tRNA(Thr), cytoplasmic + 16 tRNA(Asp), cytoplasmic + KLMA 20326 peptide + 21 s_1583 + 16 s_1591  (cytoplasm)

14964. r_KLMA_20331_peptide_translation
   747 ATP + 1494 H2O + 747 GTP + 21 Val-tRNA(Val) + 9 Ile-tRNA(Ile) + 37 Leu-tRNA(Leu) + 7 Trp-tRNA(Trp) + 7 Met-tRNA(Met) + 6 Cys-tRNA(Cys) + 12 His-tRNA(His) + 16 Tyr-tRNA(Tyr) + 22 Ala-tRNA(Ala) + 19 Asn-tRNA(Asn) + 16 Gln-tRNA(Gln) + 16 Gly-tRNA(Gly) + 30 Lys-tRNA(Lys) + 18 Phe-tRNA(Phe) + 27 Pro-tRNA(Pro) + 21 Ser-tRNA(Ser) + 19 Thr-tRNA(Thr) + 19 Asp-tRNA(Asp) + 17 s_0428 + 34 s_0748 -> 1494 H+ + 747 ADP + 1494 phosphate + 747 GDP + 21 tRNA(Val), cytoplasmic + 9 tRNA(Ile), cytoplasmic + 37 tRNA(Leu), cytoplasmic + 7 tRNA(Trp), cytoplasmic + 7 tRNA(Met), cytoplasmic + 6 tRNA(Cys), cytoplasmic + 12 tRNA(His), cytoplasmic + 16 tRNA(Tyr), cytoplasmic + 22 tRNA(Ala), cytoplasmic + 19 tRNA(Asn), cytoplasmic + 16 tRNA(Gln), cytoplasmic + 16 tRNA(Gly), cytoplasmic + 30 tRNA(Lys), cytoplasmic + 18 tRNA(Phe), cytoplasmic + 27 tRNA(Pro), cytoplasmic + 21 tRNA(Ser), cytoplasmic + 19 tRNA(Thr), cytoplasmic + 19 tRNA(Asp), cytoplasmic + KLMA 20331 peptide + 17 s_1583 + 34 s_1591  (cytoplasm)

14965. r_KLMA_20332_peptide_translation
   1385 ATP + 2770 H2O + 1385 GTP + 49 Val-tRNA(Val) + 37 Ile-tRNA(Ile) + 58 Leu-tRNA(Leu) + 6 Trp-tRNA(Trp) + 9 Met-tRNA(Met) + 14 Cys-tRNA(Cys) + 14 His-tRNA(His) + 33 Tyr-tRNA(Tyr) + 43 Ala-tRNA(Ala) + 38 Asn-tRNA(Asn) + 14 Gln-tRNA(Gln) + 52 Gly-tRNA(Gly) + 50 Lys-tRNA(Lys) + 33 Phe-tRNA(Phe) + 38 Pro-tRNA(Pro) + 39 Ser-tRNA(Ser) + 53 Thr-tRNA(Thr) + 51 Asp-tRNA(Asp) + 19 s_0428 + 42 s_0748 -> 2770 H+ + 1385 ADP + 2770 phosphate + 1385 GDP + 49 tRNA(Val), cytoplasmic + 37 tRNA(Ile), cytoplasmic + 58 tRNA(Leu), cytoplasmic + 6 tRNA(Trp), cytoplasmic + 9 tRNA(Met), cytoplasmic + 14 tRNA(Cys), cytoplasmic + 14 tRNA(His), cytoplasmic + 33 tRNA(Tyr), cytoplasmic + 43 tRNA(Ala), cytoplasmic + 38 tRNA(Asn), cytoplasmic + 14 tRNA(Gln), cytoplasmic + 52 tRNA(Gly), cytoplasmic + 50 tRNA(Lys), cytoplasmic + 33 tRNA(Phe), cytoplasmic + 38 tRNA(Pro), cytoplasmic + 39 tRNA(Ser), cytoplasmic + 53 tRNA(Thr), cytoplasmic + 51 tRNA(Asp), cytoplasmic + KLMA 20332 peptide + 19 s_1583 + 42 s_1591  (cytoplasm)

14966. r_KLMA_20333_peptide_translation
   1015 ATP + 2030 H2O + 1015 GTP + 37 Val-tRNA(Val) + 30 Ile-tRNA(Ile) + 50 Leu-tRNA(Leu) + 3 Trp-tRNA(Trp) + 10 Met-tRNA(Met) + 13 Cys-tRNA(Cys) + 7 His-tRNA(His) + 21 Tyr-tRNA(Tyr) + 32 Ala-tRNA(Ala) + 26 Asn-tRNA(Asn) + 16 Gln-tRNA(Gln) + 36 Gly-tRNA(Gly) + 38 Lys-tRNA(Lys) + 25 Phe-tRNA(Phe) + 24 Pro-tRNA(Pro) + 38 Ser-tRNA(Ser) + 26 Thr-tRNA(Thr) + 26 Asp-tRNA(Asp) + 13 s_0428 + 36 s_0748 -> 2030 H+ + 1015 ADP + 2030 phosphate + 1015 GDP + 37 tRNA(Val), cytoplasmic + 30 tRNA(Ile), cytoplasmic + 50 tRNA(Leu), cytoplasmic + 3 tRNA(Trp), cytoplasmic + 10 tRNA(Met), cytoplasmic + 13 tRNA(Cys), cytoplasmic + 7 tRNA(His), cytoplasmic + 21 tRNA(Tyr), cytoplasmic + 32 tRNA(Ala), cytoplasmic + 26 tRNA(Asn), cytoplasmic + 16 tRNA(Gln), cytoplasmic + 36 tRNA(Gly), cytoplasmic + 38 tRNA(Lys), cytoplasmic + 25 tRNA(Phe), cytoplasmic + 24 tRNA(Pro), cytoplasmic + 38 tRNA(Ser), cytoplasmic + 26 tRNA(Thr), cytoplasmic + 26 tRNA(Asp), cytoplasmic + KLMA 20333 peptide + 13 s_1583 + 36 s_1591  (cytoplasm)

14967. r_KLMA_20351_peptide_translation
   1073 ATP + 2146 H2O + 1073 GTP + 27 Val-tRNA(Val) + 30 Ile-tRNA(Ile) + 61 Leu-tRNA(Leu) + 4 Trp-tRNA(Trp) + 11 Met-tRNA(Met) + 5 Cys-tRNA(Cys) + 20 His-tRNA(His) + 31 Tyr-tRNA(Tyr) + 29 Ala-tRNA(Ala) + 25 Asn-tRNA(Asn) + 15 Gln-tRNA(Gln) + 25 Gly-tRNA(Gly) + 46 Lys-tRNA(Lys) + 22 Phe-tRNA(Phe) + 34 Pro-tRNA(Pro) + 34 Ser-tRNA(Ser) + 24 Thr-tRNA(Thr) + 32 Asp-tRNA(Asp) + 27 s_0428 + 34 s_0748 -> 2146 H+ + 1073 ADP + 2146 phosphate + 1073 GDP + 27 tRNA(Val), cytoplasmic + 30 tRNA(Ile), cytoplasmic + 61 tRNA(Leu), cytoplasmic + 4 tRNA(Trp), cytoplasmic + 11 tRNA(Met), cytoplasmic + 5 tRNA(Cys), cytoplasmic + 20 tRNA(His), cytoplasmic + 31 tRNA(Tyr), cytoplasmic + 29 tRNA(Ala), cytoplasmic + 25 tRNA(Asn), cytoplasmic + 15 tRNA(Gln), cytoplasmic + 25 tRNA(Gly), cytoplasmic + 46 tRNA(Lys), cytoplasmic + 22 tRNA(Phe), cytoplasmic + 34 tRNA(Pro), cytoplasmic + 34 tRNA(Ser), cytoplasmic + 24 tRNA(Thr), cytoplasmic + 32 tRNA(Asp), cytoplasmic + KLMA 20351 peptide + 27 s_1583 + 34 s_1591  (cytoplasm)

14968. r_KLMA_20354_peptide_translation
   783 ATP + 1566 H2O + 783 GTP + 30 Val-tRNA(Val) + 25 Ile-tRNA(Ile) + 39 Leu-tRNA(Leu) + 2 Trp-tRNA(Trp) + 4 Met-tRNA(Met) + 14 His-tRNA(His) + 11 Tyr-tRNA(Tyr) + 44 Ala-tRNA(Ala) + 20 Asn-tRNA(Asn) + 13 Gln-tRNA(Gln) + 29 Gly-tRNA(Gly) + 21 Lys-tRNA(Lys) + 13 Phe-tRNA(Phe) + 17 Pro-tRNA(Pro) + 31 Ser-tRNA(Ser) + 25 Thr-tRNA(Thr) + 20 Asp-tRNA(Asp) + 12 s_0428 + 21 s_0748 -> 1566 H+ + 783 ADP + 1566 phosphate + 783 GDP + 30 tRNA(Val), cytoplasmic + 25 tRNA(Ile), cytoplasmic + 39 tRNA(Leu), cytoplasmic + 2 tRNA(Trp), cytoplasmic + 4 tRNA(Met), cytoplasmic + 14 tRNA(His), cytoplasmic + 11 tRNA(Tyr), cytoplasmic + 44 tRNA(Ala), cytoplasmic + 20 tRNA(Asn), cytoplasmic + 13 tRNA(Gln), cytoplasmic + 29 tRNA(Gly), cytoplasmic + 21 tRNA(Lys), cytoplasmic + 13 tRNA(Phe), cytoplasmic + 17 tRNA(Pro), cytoplasmic + 31 tRNA(Ser), cytoplasmic + 25 tRNA(Thr), cytoplasmic + 20 tRNA(Asp), cytoplasmic + KLMA 20354 peptide + 12 s_1583 + 21 s_1591  (cytoplasm)

14969. r_KLMA_20366_peptide_translation
   1029 ATP + 2058 H2O + 1029 GTP + 45 Val-tRNA(Val) + 56 Ile-tRNA(Ile) + 54 Leu-tRNA(Leu) + 12 Trp-tRNA(Trp) + 8 Met-tRNA(Met) + 5 Cys-tRNA(Cys) + 12 His-tRNA(His) + 32 Tyr-tRNA(Tyr) + 27 Ala-tRNA(Ala) + 29 Asn-tRNA(Asn) + 10 Gln-tRNA(Gln) + 35 Gly-tRNA(Gly) + 20 Lys-tRNA(Lys) + 33 Phe-tRNA(Phe) + 21 Pro-tRNA(Pro) + 47 Ser-tRNA(Ser) + 24 Thr-tRNA(Thr) + 14 Asp-tRNA(Asp) + 7 s_0428 + 23 s_0748 -> 2058 H+ + 1029 ADP + 2058 phosphate + 1029 GDP + 45 tRNA(Val), cytoplasmic + 56 tRNA(Ile), cytoplasmic + 54 tRNA(Leu), cytoplasmic + 12 tRNA(Trp), cytoplasmic + 8 tRNA(Met), cytoplasmic + 5 tRNA(Cys), cytoplasmic + 12 tRNA(His), cytoplasmic + 32 tRNA(Tyr), cytoplasmic + 27 tRNA(Ala), cytoplasmic + 29 tRNA(Asn), cytoplasmic + 10 tRNA(Gln), cytoplasmic + 35 tRNA(Gly), cytoplasmic + 20 tRNA(Lys), cytoplasmic + 33 tRNA(Phe), cytoplasmic + 21 tRNA(Pro), cytoplasmic + 47 tRNA(Ser), cytoplasmic + 24 tRNA(Thr), cytoplasmic + 14 tRNA(Asp), cytoplasmic + KLMA 20366 peptide + 7 s_1583 + 23 s_1591  (cytoplasm)

14970. r_KLMA_20368_peptide_translation
   621 ATP + 1242 H2O + 621 GTP + 28 Val-tRNA(Val) + 22 Ile-tRNA(Ile) + 36 Leu-tRNA(Leu) + 7 Trp-tRNA(Trp) + 12 Met-tRNA(Met) + 4 Cys-tRNA(Cys) + 6 His-tRNA(His) + 21 Tyr-tRNA(Tyr) + 22 Ala-tRNA(Ala) + 8 Asn-tRNA(Asn) + 11 Gln-tRNA(Gln) + 21 Gly-tRNA(Gly) + 13 Lys-tRNA(Lys) + 18 Phe-tRNA(Phe) + 18 Pro-tRNA(Pro) + 17 Ser-tRNA(Ser) + 16 Thr-tRNA(Thr) + 6 Asp-tRNA(Asp) + 10 s_0428 + 14 s_0748 -> 1242 H+ + 621 ADP + 1242 phosphate + 621 GDP + 28 tRNA(Val), cytoplasmic + 22 tRNA(Ile), cytoplasmic + 36 tRNA(Leu), cytoplasmic + 7 tRNA(Trp), cytoplasmic + 12 tRNA(Met), cytoplasmic + 4 tRNA(Cys), cytoplasmic + 6 tRNA(His), cytoplasmic + 21 tRNA(Tyr), cytoplasmic + 22 tRNA(Ala), cytoplasmic + 8 tRNA(Asn), cytoplasmic + 11 tRNA(Gln), cytoplasmic + 21 tRNA(Gly), cytoplasmic + 13 tRNA(Lys), cytoplasmic + 18 tRNA(Phe), cytoplasmic + 18 tRNA(Pro), cytoplasmic + 17 tRNA(Ser), cytoplasmic + 16 tRNA(Thr), cytoplasmic + 6 tRNA(Asp), cytoplasmic + KLMA 20368 peptide + 10 s_1583 + 14 s_1591  (cytoplasm)

14971. r_KLMA_20370_peptide_translation
   977 ATP + 1954 H2O + 977 GTP + 26 Val-tRNA(Val) + 31 Ile-tRNA(Ile) + 52 Leu-tRNA(Leu) + 6 Trp-tRNA(Trp) + 5 Met-tRNA(Met) + 2 Cys-tRNA(Cys) + 7 His-tRNA(His) + 16 Tyr-tRNA(Tyr) + 30 Ala-tRNA(Ala) + 28 Asn-tRNA(Asn) + 23 Gln-tRNA(Gln) + 30 Gly-tRNA(Gly) + 37 Lys-tRNA(Lys) + 29 Phe-tRNA(Phe) + 25 Pro-tRNA(Pro) + 38 Ser-tRNA(Ser) + 26 Thr-tRNA(Thr) + 25 Asp-tRNA(Asp) + 15 s_0428 + 37 s_0748 -> 1954 H+ + 977 ADP + 1954 phosphate + 977 GDP + 26 tRNA(Val), cytoplasmic + 31 tRNA(Ile), cytoplasmic + 52 tRNA(Leu), cytoplasmic + 6 tRNA(Trp), cytoplasmic + 5 tRNA(Met), cytoplasmic + 2 tRNA(Cys), cytoplasmic + 7 tRNA(His), cytoplasmic + 16 tRNA(Tyr), cytoplasmic + 30 tRNA(Ala), cytoplasmic + 28 tRNA(Asn), cytoplasmic + 23 tRNA(Gln), cytoplasmic + 30 tRNA(Gly), cytoplasmic + 37 tRNA(Lys), cytoplasmic + 29 tRNA(Phe), cytoplasmic + 25 tRNA(Pro), cytoplasmic + 38 tRNA(Ser), cytoplasmic + 26 tRNA(Thr), cytoplasmic + 25 tRNA(Asp), cytoplasmic + KLMA 20370 peptide + 15 s_1583 + 37 s_1591  (cytoplasm)

14972. r_KLMA_20377_peptide_translation
   543 ATP + 1086 H2O + 543 GTP + 18 Val-tRNA(Val) + 17 Ile-tRNA(Ile) + 22 Leu-tRNA(Leu) + 3 Trp-tRNA(Trp) + 5 Met-tRNA(Met) + 5 Cys-tRNA(Cys) + 8 His-tRNA(His) + 7 Tyr-tRNA(Tyr) + 19 Ala-tRNA(Ala) + 10 Asn-tRNA(Asn) + 10 Gln-tRNA(Gln) + 18 Gly-tRNA(Gly) + 19 Lys-tRNA(Lys) + 17 Phe-tRNA(Phe) + 13 Pro-tRNA(Pro) + 13 Ser-tRNA(Ser) + 20 Thr-tRNA(Thr) + 22 Asp-tRNA(Asp) + 10 s_0428 + 15 s_0748 -> 1086 H+ + 543 ADP + 1086 phosphate + 543 GDP + 18 tRNA(Val), cytoplasmic + 17 tRNA(Ile), cytoplasmic + 22 tRNA(Leu), cytoplasmic + 3 tRNA(Trp), cytoplasmic + 5 tRNA(Met), cytoplasmic + 5 tRNA(Cys), cytoplasmic + 8 tRNA(His), cytoplasmic + 7 tRNA(Tyr), cytoplasmic + 19 tRNA(Ala), cytoplasmic + 10 tRNA(Asn), cytoplasmic + 10 tRNA(Gln), cytoplasmic + 18 tRNA(Gly), cytoplasmic + 19 tRNA(Lys), cytoplasmic + 17 tRNA(Phe), cytoplasmic + 13 tRNA(Pro), cytoplasmic + 13 tRNA(Ser), cytoplasmic + 20 tRNA(Thr), cytoplasmic + 22 tRNA(Asp), cytoplasmic + KLMA 20377 peptide + 10 s_1583 + 15 s_1591  (cytoplasm)

14973. r_KLMA_20402_peptide_translation
   1063 ATP + 2126 H2O + 1063 GTP + 42 Val-tRNA(Val) + 42 Ile-tRNA(Ile) + 60 Leu-tRNA(Leu) + 9 Trp-tRNA(Trp) + 15 Met-tRNA(Met) + 12 Cys-tRNA(Cys) + 5 His-tRNA(His) + 22 Tyr-tRNA(Tyr) + 28 Ala-tRNA(Ala) + 21 Asn-tRNA(Asn) + 20 Gln-tRNA(Gln) + 45 Gly-tRNA(Gly) + 14 Lys-tRNA(Lys) + 30 Phe-tRNA(Phe) + 22 Pro-tRNA(Pro) + 57 Ser-tRNA(Ser) + 24 Thr-tRNA(Thr) + 19 Asp-tRNA(Asp) + 25 s_0428 + 19 s_0748 -> 2126 H+ + 1063 ADP + 2126 phosphate + 1063 GDP + 42 tRNA(Val), cytoplasmic + 42 tRNA(Ile), cytoplasmic + 60 tRNA(Leu), cytoplasmic + 9 tRNA(Trp), cytoplasmic + 15 tRNA(Met), cytoplasmic + 12 tRNA(Cys), cytoplasmic + 5 tRNA(His), cytoplasmic + 22 tRNA(Tyr), cytoplasmic + 28 tRNA(Ala), cytoplasmic + 21 tRNA(Asn), cytoplasmic + 20 tRNA(Gln), cytoplasmic + 45 tRNA(Gly), cytoplasmic + 14 tRNA(Lys), cytoplasmic + 30 tRNA(Phe), cytoplasmic + 22 tRNA(Pro), cytoplasmic + 57 tRNA(Ser), cytoplasmic + 24 tRNA(Thr), cytoplasmic + 19 tRNA(Asp), cytoplasmic + KLMA 20402 peptide + 25 s_1583 + 19 s_1591  (cytoplasm)

14974. r_KLMA_20405_peptide_translation
   897 ATP + 1794 H2O + 897 GTP + 35 Val-tRNA(Val) + 44 Ile-tRNA(Ile) + 64 Leu-tRNA(Leu) + 6 Trp-tRNA(Trp) + 12 Met-tRNA(Met) + 7 Cys-tRNA(Cys) + 8 His-tRNA(His) + 19 Tyr-tRNA(Tyr) + 25 Ala-tRNA(Ala) + 15 Asn-tRNA(Asn) + 11 Gln-tRNA(Gln) + 27 Gly-tRNA(Gly) + 22 Lys-tRNA(Lys) + 38 Phe-tRNA(Phe) + 22 Pro-tRNA(Pro) + 30 Ser-tRNA(Ser) + 19 Thr-tRNA(Thr) + 18 Asp-tRNA(Asp) + 12 s_0428 + 14 s_0748 -> 1794 H+ + 897 ADP + 1794 phosphate + 897 GDP + 35 tRNA(Val), cytoplasmic + 44 tRNA(Ile), cytoplasmic + 64 tRNA(Leu), cytoplasmic + 6 tRNA(Trp), cytoplasmic + 12 tRNA(Met), cytoplasmic + 7 tRNA(Cys), cytoplasmic + 8 tRNA(His), cytoplasmic + 19 tRNA(Tyr), cytoplasmic + 25 tRNA(Ala), cytoplasmic + 15 tRNA(Asn), cytoplasmic + 11 tRNA(Gln), cytoplasmic + 27 tRNA(Gly), cytoplasmic + 22 tRNA(Lys), cytoplasmic + 38 tRNA(Phe), cytoplasmic + 22 tRNA(Pro), cytoplasmic + 30 tRNA(Ser), cytoplasmic + 19 tRNA(Thr), cytoplasmic + 18 tRNA(Asp), cytoplasmic + KLMA 20405 peptide + 12 s_1583 + 14 s_1591  (cytoplasm)

14975. r_KLMA_20407_peptide_translation
   325 ATP + 650 H2O + 325 GTP + 15 Val-tRNA(Val) + 5 Ile-tRNA(Ile) + 15 Leu-tRNA(Leu) + Trp-tRNA(Trp) + 2 Met-tRNA(Met) + 4 Cys-tRNA(Cys) + His-tRNA(His) + 7 Tyr-tRNA(Tyr) + 5 Ala-tRNA(Ala) + 9 Asn-tRNA(Asn) + 6 Gln-tRNA(Gln) + 13 Gly-tRNA(Gly) + 21 Lys-tRNA(Lys) + 13 Phe-tRNA(Phe) + 9 Pro-tRNA(Pro) + 12 Ser-tRNA(Ser) + 3 Thr-tRNA(Thr) + 6 Asp-tRNA(Asp) + s_0428 + 14 s_0748 -> 650 H+ + 325 ADP + 650 phosphate + 325 GDP + 15 tRNA(Val), cytoplasmic + 5 tRNA(Ile), cytoplasmic + 15 tRNA(Leu), cytoplasmic + tRNA(Trp), cytoplasmic + 2 tRNA(Met), cytoplasmic + 4 tRNA(Cys), cytoplasmic + tRNA(His), cytoplasmic + 7 tRNA(Tyr), cytoplasmic + 5 tRNA(Ala), cytoplasmic + 9 tRNA(Asn), cytoplasmic + 6 tRNA(Gln), cytoplasmic + 13 tRNA(Gly), cytoplasmic + 21 tRNA(Lys), cytoplasmic + 13 tRNA(Phe), cytoplasmic + 9 tRNA(Pro), cytoplasmic + 12 tRNA(Ser), cytoplasmic + 3 tRNA(Thr), cytoplasmic + 6 tRNA(Asp), cytoplasmic + KLMA 20407 peptide + s_1583 + 14 s_1591  (cytoplasm)

14976. r_KLMA_20408_peptide_translation
   2189 ATP + 4378 H2O + 2189 GTP + 51 Val-tRNA(Val) + 59 Ile-tRNA(Ile) + 110 Leu-tRNA(Leu) + 13 Trp-tRNA(Trp) + 17 Met-tRNA(Met) + 9 Cys-tRNA(Cys) + 19 His-tRNA(His) + 33 Tyr-tRNA(Tyr) + 60 Ala-tRNA(Ala) + 68 Asn-tRNA(Asn) + 42 Gln-tRNA(Gln) + 46 Gly-tRNA(Gly) + 115 Lys-tRNA(Lys) + 46 Phe-tRNA(Phe) + 40 Pro-tRNA(Pro) + 59 Ser-tRNA(Ser) + 50 Thr-tRNA(Thr) + 73 Asp-tRNA(Asp) + 62 s_0428 + 122 s_0748 -> 4378 H+ + 2189 ADP + 4378 phosphate + 2189 GDP + 51 tRNA(Val), cytoplasmic + 59 tRNA(Ile), cytoplasmic + 110 tRNA(Leu), cytoplasmic + 13 tRNA(Trp), cytoplasmic + 17 tRNA(Met), cytoplasmic + 9 tRNA(Cys), cytoplasmic + 19 tRNA(His), cytoplasmic + 33 tRNA(Tyr), cytoplasmic + 60 tRNA(Ala), cytoplasmic + 68 tRNA(Asn), cytoplasmic + 42 tRNA(Gln), cytoplasmic + 46 tRNA(Gly), cytoplasmic + 115 tRNA(Lys), cytoplasmic + 46 tRNA(Phe), cytoplasmic + 40 tRNA(Pro), cytoplasmic + 59 tRNA(Ser), cytoplasmic + 50 tRNA(Thr), cytoplasmic + 73 tRNA(Asp), cytoplasmic + KLMA 20408 peptide + 62 s_1583 + 122 s_1591  (cytoplasm)

14977. r_KLMA_20413_peptide_translation
   1107 ATP + 2214 H2O + 1107 GTP + 44 Val-tRNA(Val) + 30 Ile-tRNA(Ile) + 48 Leu-tRNA(Leu) + 5 Trp-tRNA(Trp) + 7 Met-tRNA(Met) + 9 Cys-tRNA(Cys) + 9 His-tRNA(His) + 22 Tyr-tRNA(Tyr) + 42 Ala-tRNA(Ala) + 23 Asn-tRNA(Asn) + 16 Gln-tRNA(Gln) + 52 Gly-tRNA(Gly) + 42 Lys-tRNA(Lys) + 24 Phe-tRNA(Phe) + 22 Pro-tRNA(Pro) + 32 Ser-tRNA(Ser) + 31 Thr-tRNA(Thr) + 38 Asp-tRNA(Asp) + 20 s_0428 + 37 s_0748 -> 2214 H+ + 1107 ADP + 2214 phosphate + 1107 GDP + 44 tRNA(Val), cytoplasmic + 30 tRNA(Ile), cytoplasmic + 48 tRNA(Leu), cytoplasmic + 5 tRNA(Trp), cytoplasmic + 7 tRNA(Met), cytoplasmic + 9 tRNA(Cys), cytoplasmic + 9 tRNA(His), cytoplasmic + 22 tRNA(Tyr), cytoplasmic + 42 tRNA(Ala), cytoplasmic + 23 tRNA(Asn), cytoplasmic + 16 tRNA(Gln), cytoplasmic + 52 tRNA(Gly), cytoplasmic + 42 tRNA(Lys), cytoplasmic + 24 tRNA(Phe), cytoplasmic + 22 tRNA(Pro), cytoplasmic + 32 tRNA(Ser), cytoplasmic + 31 tRNA(Thr), cytoplasmic + 38 tRNA(Asp), cytoplasmic + KLMA 20413 peptide + 20 s_1583 + 37 s_1591  (cytoplasm)

14978. r_KLMA_20414_peptide_translation
   731 ATP + 1462 H2O + 731 GTP + 27 Val-tRNA(Val) + 23 Ile-tRNA(Ile) + 33 Leu-tRNA(Leu) + Trp-tRNA(Trp) + 9 Met-tRNA(Met) + 7 Cys-tRNA(Cys) + 9 His-tRNA(His) + 6 Tyr-tRNA(Tyr) + 32 Ala-tRNA(Ala) + 15 Asn-tRNA(Asn) + 16 Gln-tRNA(Gln) + 31 Gly-tRNA(Gly) + 26 Lys-tRNA(Lys) + 11 Phe-tRNA(Phe) + 18 Pro-tRNA(Pro) + 21 Ser-tRNA(Ser) + 21 Thr-tRNA(Thr) + 23 Asp-tRNA(Asp) + 15 s_0428 + 21 s_0748 -> 1462 H+ + 731 ADP + 1462 phosphate + 731 GDP + 27 tRNA(Val), cytoplasmic + 23 tRNA(Ile), cytoplasmic + 33 tRNA(Leu), cytoplasmic + tRNA(Trp), cytoplasmic + 9 tRNA(Met), cytoplasmic + 7 tRNA(Cys), cytoplasmic + 9 tRNA(His), cytoplasmic + 6 tRNA(Tyr), cytoplasmic + 32 tRNA(Ala), cytoplasmic + 15 tRNA(Asn), cytoplasmic + 16 tRNA(Gln), cytoplasmic + 31 tRNA(Gly), cytoplasmic + 26 tRNA(Lys), cytoplasmic + 11 tRNA(Phe), cytoplasmic + 18 tRNA(Pro), cytoplasmic + 21 tRNA(Ser), cytoplasmic + 21 tRNA(Thr), cytoplasmic + 23 tRNA(Asp), cytoplasmic + KLMA 20414 peptide + 15 s_1583 + 21 s_1591  (cytoplasm)

14979. r_KLMA_20423_peptide_translation
   967 ATP + 1934 H2O + 967 GTP + 34 Val-tRNA(Val) + 38 Ile-tRNA(Ile) + 64 Leu-tRNA(Leu) + 8 Trp-tRNA(Trp) + 12 Met-tRNA(Met) + 9 Cys-tRNA(Cys) + 12 His-tRNA(His) + 19 Tyr-tRNA(Tyr) + 33 Ala-tRNA(Ala) + 17 Asn-tRNA(Asn) + 14 Gln-tRNA(Gln) + 30 Gly-tRNA(Gly) + 15 Lys-tRNA(Lys) + 34 Phe-tRNA(Phe) + 19 Pro-tRNA(Pro) + 58 Ser-tRNA(Ser) + 31 Thr-tRNA(Thr) + 11 Asp-tRNA(Asp) + 12 s_0428 + 13 s_0748 -> 1934 H+ + 967 ADP + 1934 phosphate + 967 GDP + 34 tRNA(Val), cytoplasmic + 38 tRNA(Ile), cytoplasmic + 64 tRNA(Leu), cytoplasmic + 8 tRNA(Trp), cytoplasmic + 12 tRNA(Met), cytoplasmic + 9 tRNA(Cys), cytoplasmic + 12 tRNA(His), cytoplasmic + 19 tRNA(Tyr), cytoplasmic + 33 tRNA(Ala), cytoplasmic + 17 tRNA(Asn), cytoplasmic + 14 tRNA(Gln), cytoplasmic + 30 tRNA(Gly), cytoplasmic + 15 tRNA(Lys), cytoplasmic + 34 tRNA(Phe), cytoplasmic + 19 tRNA(Pro), cytoplasmic + 58 tRNA(Ser), cytoplasmic + 31 tRNA(Thr), cytoplasmic + 11 tRNA(Asp), cytoplasmic + KLMA 20423 peptide + 12 s_1583 + 13 s_1591  (cytoplasm)

14980. r_KLMA_20424_peptide_translation
   963 ATP + 1926 H2O + 963 GTP + 36 Val-tRNA(Val) + 33 Ile-tRNA(Ile) + 64 Leu-tRNA(Leu) + 5 Trp-tRNA(Trp) + 13 Met-tRNA(Met) + Cys-tRNA(Cys) + His-tRNA(His) + 20 Tyr-tRNA(Tyr) + 35 Ala-tRNA(Ala) + 14 Asn-tRNA(Asn) + 23 Gln-tRNA(Gln) + 41 Gly-tRNA(Gly) + 24 Lys-tRNA(Lys) + 31 Phe-tRNA(Phe) + 21 Pro-tRNA(Pro) + 34 Ser-tRNA(Ser) + 36 Thr-tRNA(Thr) + 12 Asp-tRNA(Asp) + 16 s_0428 + 21 s_0748 -> 1926 H+ + 963 ADP + 1926 phosphate + 963 GDP + 36 tRNA(Val), cytoplasmic + 33 tRNA(Ile), cytoplasmic + 64 tRNA(Leu), cytoplasmic + 5 tRNA(Trp), cytoplasmic + 13 tRNA(Met), cytoplasmic + tRNA(Cys), cytoplasmic + tRNA(His), cytoplasmic + 20 tRNA(Tyr), cytoplasmic + 35 tRNA(Ala), cytoplasmic + 14 tRNA(Asn), cytoplasmic + 23 tRNA(Gln), cytoplasmic + 41 tRNA(Gly), cytoplasmic + 24 tRNA(Lys), cytoplasmic + 31 tRNA(Phe), cytoplasmic + 21 tRNA(Pro), cytoplasmic + 34 tRNA(Ser), cytoplasmic + 36 tRNA(Thr), cytoplasmic + 12 tRNA(Asp), cytoplasmic + KLMA 20424 peptide + 16 s_1583 + 21 s_1591  (cytoplasm)

14981. r_KLMA_20431_peptide_translation
   905 ATP + 1810 H2O + 905 GTP + 16 Val-tRNA(Val) + 31 Ile-tRNA(Ile) + 51 Leu-tRNA(Leu) + 5 Trp-tRNA(Trp) + 7 Met-tRNA(Met) + 5 Cys-tRNA(Cys) + 9 His-tRNA(His) + 23 Tyr-tRNA(Tyr) + 21 Ala-tRNA(Ala) + 23 Asn-tRNA(Asn) + 14 Gln-tRNA(Gln) + 33 Gly-tRNA(Gly) + 29 Lys-tRNA(Lys) + 17 Phe-tRNA(Phe) + 21 Pro-tRNA(Pro) + 35 Ser-tRNA(Ser) + 34 Thr-tRNA(Thr) + 25 Asp-tRNA(Asp) + 22 s_0428 + 31 s_0748 -> 1810 H+ + 905 ADP + 1810 phosphate + 905 GDP + 16 tRNA(Val), cytoplasmic + 31 tRNA(Ile), cytoplasmic + 51 tRNA(Leu), cytoplasmic + 5 tRNA(Trp), cytoplasmic + 7 tRNA(Met), cytoplasmic + 5 tRNA(Cys), cytoplasmic + 9 tRNA(His), cytoplasmic + 23 tRNA(Tyr), cytoplasmic + 21 tRNA(Ala), cytoplasmic + 23 tRNA(Asn), cytoplasmic + 14 tRNA(Gln), cytoplasmic + 33 tRNA(Gly), cytoplasmic + 29 tRNA(Lys), cytoplasmic + 17 tRNA(Phe), cytoplasmic + 21 tRNA(Pro), cytoplasmic + 35 tRNA(Ser), cytoplasmic + 34 tRNA(Thr), cytoplasmic + 25 tRNA(Asp), cytoplasmic + KLMA 20431 peptide + 22 s_1583 + 31 s_1591  (cytoplasm)

14982. r_KLMA_20433_peptide_translation
   745 ATP + 1490 H2O + 745 GTP + 30 Val-tRNA(Val) + 23 Ile-tRNA(Ile) + 36 Leu-tRNA(Leu) + 5 Trp-tRNA(Trp) + 13 Met-tRNA(Met) + 5 Cys-tRNA(Cys) + 2 His-tRNA(His) + 11 Tyr-tRNA(Tyr) + 31 Ala-tRNA(Ala) + 13 Asn-tRNA(Asn) + 24 Gln-tRNA(Gln) + 22 Gly-tRNA(Gly) + 27 Lys-tRNA(Lys) + 14 Phe-tRNA(Phe) + 20 Pro-tRNA(Pro) + 28 Ser-tRNA(Ser) + 20 Thr-tRNA(Thr) + 12 Asp-tRNA(Asp) + 18 s_0428 + 18 s_0748 -> 1490 H+ + 745 ADP + 1490 phosphate + 745 GDP + 30 tRNA(Val), cytoplasmic + 23 tRNA(Ile), cytoplasmic + 36 tRNA(Leu), cytoplasmic + 5 tRNA(Trp), cytoplasmic + 13 tRNA(Met), cytoplasmic + 5 tRNA(Cys), cytoplasmic + 2 tRNA(His), cytoplasmic + 11 tRNA(Tyr), cytoplasmic + 31 tRNA(Ala), cytoplasmic + 13 tRNA(Asn), cytoplasmic + 24 tRNA(Gln), cytoplasmic + 22 tRNA(Gly), cytoplasmic + 27 tRNA(Lys), cytoplasmic + 14 tRNA(Phe), cytoplasmic + 20 tRNA(Pro), cytoplasmic + 28 tRNA(Ser), cytoplasmic + 20 tRNA(Thr), cytoplasmic + 12 tRNA(Asp), cytoplasmic + KLMA 20433 peptide + 18 s_1583 + 18 s_1591  (cytoplasm)

14983. r_KLMA_20447_peptide_translation
   1025 ATP + 2050 H2O + 1025 GTP + 27 Val-tRNA(Val) + 49 Ile-tRNA(Ile) + 48 Leu-tRNA(Leu) + 5 Trp-tRNA(Trp) + 10 Met-tRNA(Met) + 5 Cys-tRNA(Cys) + 12 His-tRNA(His) + 26 Tyr-tRNA(Tyr) + 19 Ala-tRNA(Ala) + 29 Asn-tRNA(Asn) + 18 Gln-tRNA(Gln) + 10 Gly-tRNA(Gly) + 35 Lys-tRNA(Lys) + 29 Phe-tRNA(Phe) + 23 Pro-tRNA(Pro) + 37 Ser-tRNA(Ser) + 24 Thr-tRNA(Thr) + 41 Asp-tRNA(Asp) + 18 s_0428 + 47 s_0748 -> 2050 H+ + 1025 ADP + 2050 phosphate + 1025 GDP + 27 tRNA(Val), cytoplasmic + 49 tRNA(Ile), cytoplasmic + 48 tRNA(Leu), cytoplasmic + 5 tRNA(Trp), cytoplasmic + 10 tRNA(Met), cytoplasmic + 5 tRNA(Cys), cytoplasmic + 12 tRNA(His), cytoplasmic + 26 tRNA(Tyr), cytoplasmic + 19 tRNA(Ala), cytoplasmic + 29 tRNA(Asn), cytoplasmic + 18 tRNA(Gln), cytoplasmic + 10 tRNA(Gly), cytoplasmic + 35 tRNA(Lys), cytoplasmic + 29 tRNA(Phe), cytoplasmic + 23 tRNA(Pro), cytoplasmic + 37 tRNA(Ser), cytoplasmic + 24 tRNA(Thr), cytoplasmic + 41 tRNA(Asp), cytoplasmic + KLMA 20447 peptide + 18 s_1583 + 47 s_1591  (cytoplasm)

14984. r_KLMA_20454_peptide_translation
   799 ATP + 1598 H2O + 799 GTP + 30 Val-tRNA(Val) + 26 Ile-tRNA(Ile) + 41 Leu-tRNA(Leu) + 4 Trp-tRNA(Trp) + 6 Met-tRNA(Met) + 7 Cys-tRNA(Cys) + 13 His-tRNA(His) + 9 Tyr-tRNA(Tyr) + 34 Ala-tRNA(Ala) + 16 Asn-tRNA(Asn) + 19 Gln-tRNA(Gln) + 27 Gly-tRNA(Gly) + 25 Lys-tRNA(Lys) + 16 Phe-tRNA(Phe) + 21 Pro-tRNA(Pro) + 41 Ser-tRNA(Ser) + 21 Thr-tRNA(Thr) + 22 Asp-tRNA(Asp) + 5 s_0428 + 16 s_0748 -> 1598 H+ + 799 ADP + 1598 phosphate + 799 GDP + 30 tRNA(Val), cytoplasmic + 26 tRNA(Ile), cytoplasmic + 41 tRNA(Leu), cytoplasmic + 4 tRNA(Trp), cytoplasmic + 6 tRNA(Met), cytoplasmic + 7 tRNA(Cys), cytoplasmic + 13 tRNA(His), cytoplasmic + 9 tRNA(Tyr), cytoplasmic + 34 tRNA(Ala), cytoplasmic + 16 tRNA(Asn), cytoplasmic + 19 tRNA(Gln), cytoplasmic + 27 tRNA(Gly), cytoplasmic + 25 tRNA(Lys), cytoplasmic + 16 tRNA(Phe), cytoplasmic + 21 tRNA(Pro), cytoplasmic + 41 tRNA(Ser), cytoplasmic + 21 tRNA(Thr), cytoplasmic + 22 tRNA(Asp), cytoplasmic + KLMA 20454 peptide + 5 s_1583 + 16 s_1591  (cytoplasm)

14985. r_KLMA_20459_peptide_translation
   1283 ATP + 2566 H2O + 1283 GTP + 45 Val-tRNA(Val) + 37 Ile-tRNA(Ile) + 49 Leu-tRNA(Leu) + Trp-tRNA(Trp) + 9 Met-tRNA(Met) + 5 Cys-tRNA(Cys) + 5 His-tRNA(His) + 13 Tyr-tRNA(Tyr) + 60 Ala-tRNA(Ala) + 30 Asn-tRNA(Asn) + 24 Gln-tRNA(Gln) + 47 Gly-tRNA(Gly) + 47 Lys-tRNA(Lys) + 24 Phe-tRNA(Phe) + 28 Pro-tRNA(Pro) + 38 Ser-tRNA(Ser) + 50 Thr-tRNA(Thr) + 44 Asp-tRNA(Asp) + 29 s_0428 + 56 s_0748 -> 2566 H+ + 1283 ADP + 2566 phosphate + 1283 GDP + 45 tRNA(Val), cytoplasmic + 37 tRNA(Ile), cytoplasmic + 49 tRNA(Leu), cytoplasmic + tRNA(Trp), cytoplasmic + 9 tRNA(Met), cytoplasmic + 5 tRNA(Cys), cytoplasmic + 5 tRNA(His), cytoplasmic + 13 tRNA(Tyr), cytoplasmic + 60 tRNA(Ala), cytoplasmic + 30 tRNA(Asn), cytoplasmic + 24 tRNA(Gln), cytoplasmic + 47 tRNA(Gly), cytoplasmic + 47 tRNA(Lys), cytoplasmic + 24 tRNA(Phe), cytoplasmic + 28 tRNA(Pro), cytoplasmic + 38 tRNA(Ser), cytoplasmic + 50 tRNA(Thr), cytoplasmic + 44 tRNA(Asp), cytoplasmic + KLMA 20459 peptide + 29 s_1583 + 56 s_1591  (cytoplasm)

14986. r_KLMA_20462_peptide_translation
   1239 ATP + 2478 H2O + 1239 GTP + 52 Val-tRNA(Val) + 51 Ile-tRNA(Ile) + 58 Leu-tRNA(Leu) + 7 Trp-tRNA(Trp) + 19 Met-tRNA(Met) + 18 Cys-tRNA(Cys) + 5 His-tRNA(His) + 20 Tyr-tRNA(Tyr) + 48 Ala-tRNA(Ala) + 15 Asn-tRNA(Asn) + 23 Gln-tRNA(Gln) + 51 Gly-tRNA(Gly) + 21 Lys-tRNA(Lys) + 34 Phe-tRNA(Phe) + 32 Pro-tRNA(Pro) + 51 Ser-tRNA(Ser) + 41 Thr-tRNA(Thr) + 23 Asp-tRNA(Asp) + 18 s_0428 + 32 s_0748 -> 2478 H+ + 1239 ADP + 2478 phosphate + 1239 GDP + 52 tRNA(Val), cytoplasmic + 51 tRNA(Ile), cytoplasmic + 58 tRNA(Leu), cytoplasmic + 7 tRNA(Trp), cytoplasmic + 19 tRNA(Met), cytoplasmic + 18 tRNA(Cys), cytoplasmic + 5 tRNA(His), cytoplasmic + 20 tRNA(Tyr), cytoplasmic + 48 tRNA(Ala), cytoplasmic + 15 tRNA(Asn), cytoplasmic + 23 tRNA(Gln), cytoplasmic + 51 tRNA(Gly), cytoplasmic + 21 tRNA(Lys), cytoplasmic + 34 tRNA(Phe), cytoplasmic + 32 tRNA(Pro), cytoplasmic + 51 tRNA(Ser), cytoplasmic + 41 tRNA(Thr), cytoplasmic + 23 tRNA(Asp), cytoplasmic + KLMA 20462 peptide + 18 s_1583 + 32 s_1591  (cytoplasm)

14987. r_KLMA_20466_peptide_translation
   1273 ATP + 2546 H2O + 1273 GTP + 38 Val-tRNA(Val) + 30 Ile-tRNA(Ile) + 48 Leu-tRNA(Leu) + 7 Trp-tRNA(Trp) + 16 Met-tRNA(Met) + 12 Cys-tRNA(Cys) + 25 His-tRNA(His) + 20 Tyr-tRNA(Tyr) + 64 Ala-tRNA(Ala) + 21 Asn-tRNA(Asn) + 23 Gln-tRNA(Gln) + 59 Gly-tRNA(Gly) + 30 Lys-tRNA(Lys) + 22 Phe-tRNA(Phe) + 25 Pro-tRNA(Pro) + 32 Ser-tRNA(Ser) + 46 Thr-tRNA(Thr) + 38 Asp-tRNA(Asp) + 38 s_0428 + 42 s_0748 -> 2546 H+ + 1273 ADP + 2546 phosphate + 1273 GDP + 38 tRNA(Val), cytoplasmic + 30 tRNA(Ile), cytoplasmic + 48 tRNA(Leu), cytoplasmic + 7 tRNA(Trp), cytoplasmic + 16 tRNA(Met), cytoplasmic + 12 tRNA(Cys), cytoplasmic + 25 tRNA(His), cytoplasmic + 20 tRNA(Tyr), cytoplasmic + 64 tRNA(Ala), cytoplasmic + 21 tRNA(Asn), cytoplasmic + 23 tRNA(Gln), cytoplasmic + 59 tRNA(Gly), cytoplasmic + 30 tRNA(Lys), cytoplasmic + 22 tRNA(Phe), cytoplasmic + 25 tRNA(Pro), cytoplasmic + 32 tRNA(Ser), cytoplasmic + 46 tRNA(Thr), cytoplasmic + 38 tRNA(Asp), cytoplasmic + KLMA 20466 peptide + 38 s_1583 + 42 s_1591  (cytoplasm)

14988. r_KLMA_20468_peptide_translation
   593 ATP + 1186 H2O + 593 GTP + 20 Val-tRNA(Val) + 17 Ile-tRNA(Ile) + 23 Leu-tRNA(Leu) + 3 Trp-tRNA(Trp) + 5 Met-tRNA(Met) + 2 Cys-tRNA(Cys) + 7 His-tRNA(His) + 10 Tyr-tRNA(Tyr) + 18 Ala-tRNA(Ala) + 15 Asn-tRNA(Asn) + 8 Gln-tRNA(Gln) + 21 Gly-tRNA(Gly) + 32 Lys-tRNA(Lys) + 20 Phe-tRNA(Phe) + 18 Pro-tRNA(Pro) + 24 Ser-tRNA(Ser) + 21 Thr-tRNA(Thr) + 15 Asp-tRNA(Asp) + 3 s_0428 + 14 s_0748 -> 1186 H+ + 593 ADP + 1186 phosphate + 593 GDP + 20 tRNA(Val), cytoplasmic + 17 tRNA(Ile), cytoplasmic + 23 tRNA(Leu), cytoplasmic + 3 tRNA(Trp), cytoplasmic + 5 tRNA(Met), cytoplasmic + 2 tRNA(Cys), cytoplasmic + 7 tRNA(His), cytoplasmic + 10 tRNA(Tyr), cytoplasmic + 18 tRNA(Ala), cytoplasmic + 15 tRNA(Asn), cytoplasmic + 8 tRNA(Gln), cytoplasmic + 21 tRNA(Gly), cytoplasmic + 32 tRNA(Lys), cytoplasmic + 20 tRNA(Phe), cytoplasmic + 18 tRNA(Pro), cytoplasmic + 24 tRNA(Ser), cytoplasmic + 21 tRNA(Thr), cytoplasmic + 15 tRNA(Asp), cytoplasmic + KLMA 20468 peptide + 3 s_1583 + 14 s_1591  (cytoplasm)

14989. r_KLMA_20471_peptide_translation
   2047 ATP + 4094 H2O + 2047 GTP + 64 Val-tRNA(Val) + 77 Ile-tRNA(Ile) + 120 Leu-tRNA(Leu) + 4 Trp-tRNA(Trp) + 20 Met-tRNA(Met) + 31 Cys-tRNA(Cys) + 12 His-tRNA(His) + 42 Tyr-tRNA(Tyr) + 42 Ala-tRNA(Ala) + 60 Asn-tRNA(Asn) + 32 Gln-tRNA(Gln) + 66 Gly-tRNA(Gly) + 61 Lys-tRNA(Lys) + 62 Phe-tRNA(Phe) + 40 Pro-tRNA(Pro) + 84 Ser-tRNA(Ser) + 60 Thr-tRNA(Thr) + 52 Asp-tRNA(Asp) + 31 s_0428 + 63 s_0748 -> 4094 H+ + 2047 ADP + 4094 phosphate + 2047 GDP + 64 tRNA(Val), cytoplasmic + 77 tRNA(Ile), cytoplasmic + 120 tRNA(Leu), cytoplasmic + 4 tRNA(Trp), cytoplasmic + 20 tRNA(Met), cytoplasmic + 31 tRNA(Cys), cytoplasmic + 12 tRNA(His), cytoplasmic + 42 tRNA(Tyr), cytoplasmic + 42 tRNA(Ala), cytoplasmic + 60 tRNA(Asn), cytoplasmic + 32 tRNA(Gln), cytoplasmic + 66 tRNA(Gly), cytoplasmic + 61 tRNA(Lys), cytoplasmic + 62 tRNA(Phe), cytoplasmic + 40 tRNA(Pro), cytoplasmic + 84 tRNA(Ser), cytoplasmic + 60 tRNA(Thr), cytoplasmic + 52 tRNA(Asp), cytoplasmic + KLMA 20471 peptide + 31 s_1583 + 63 s_1591  (cytoplasm)